One subsystem of KBase model GCF_000213825.1, a genome-scale metabolic model of Streptococcus parauberis KCTC 11537: 16 reactions and 2 genes.
The model file names no subsystems; reactions are grouped by the subsystem or pathway that their identifiers have in BiGG, VMH, KEGG or MetaCyc, so a group may be only a fragment of its pathway.

1. L-Glutamate:tRNA(Glu) ligase (AMP-forming), EC 6.1.1.17, 6.1.1.24
   ATP + L-Glutamate + tRNA-Glu -> PPi + AMP + H+ + L-Glutamyl-tRNA-Glu  (cytosol)
   Genes: STP_RS10075

2. Fe(II):oxygen oxidoreductase, EC 1.16.3.1
   O2 + 4 H+ + 4 Fe2+ <-> 2 H2O + 4 fe3  (cytosol)
   Genes: STP_RS06200

3. 5-aminolevulinate hydro-lyase (adding 5-aminolevulinate and cyclizing; porphobilinogen-forming), EC 4.2.1.24
   2 5-Aminolevulinate -> 2 H2O + H+ + Porphobilinogen  (cytosol)

4. porphobilinogen:(4-[2-carboxyethyl]-3-[carboxymethyl]pyrrol-2-yl)methyltransferase (hydrolysing), EC 2.5.1.61, 4.3.1.8
   H2O + 4 Porphobilinogen -> 4 NH3 + Hydroxymethylbilane  (cytosol)

5. Hydroxymethylbilane hydro-lyase(cyclizing), EC 4.2.1.75
   Hydroxymethylbilane -> H2O + UroporphyrinogenIII  (cytosol)

6. Uroporphyrinogen-III carboxy-lyase, EC 4.1.1.37
   4 H+ + UroporphyrinogenIII -> 4 CO2 + CoproporphyrinogenIII  (cytosol)

7. S-Adenosyl-L-methionine:uroporphyrin-III C-methyltransferase, EC 2.1.1.107
   2 S-Adenosyl-L-methionine + UroporphyrinogenIII -> 2 S-Adenosyl-homocysteine + H+ + Precorrin 2  (cytosol)

8. S-Adenosyl-L-methionine:uroporphyrin-III C-methyltransferase, EC 1.3.1.76
   NAD + Precorrin 2 -> NADH + 2 H+ + Sirohydrochlorin  (cytosol)

9. S-Adenosyl-L-methionine:uroporphyrin-III C-methyltransferase, EC 4.99.1.4
   Sirohydrochlorin + Fe2+ -> 2 H+ + Siroheme  (cytosol)

10. protoheme ferro-lyase (protoporphyrin-forming), EC 4.99.1.1
   Protoporphyrin + Fe2+ -> Heme + 2 H+  (cytosol)

11. Nicotinate-nucleotide:dimethylbenzimidazole phospho-D-ribosyltransferase, EC 2.4.2.21
   Nicotinate ribonucleotide + Dimethylbenzimidazole -> H+ + Niacin + alpha-Ribazole 5'-phosphate  (cytosol)

12. alpha-ribazole 5-phosphate phosphatase, EC 3.1.3.73
   H2O + alpha-Ribazole 5'-phosphate -> Phosphate + alpha-Ribazole  (cytosol)

13. Adenosylcobalamin 5'-phosphate synthase, EC 2.7.8.26
   alpha-Ribazole + Adenosylcobinamide-GDP -> H+ + GMP + Calomide  (cytosol)

14. ATP:cobinamide Cobeta-adenosyltransferase, EC 2.5.1.17
   ATP + H+ + Cobinamide -> Triphosphate + Adenosyl cobinamide  (cytosol)

15. Adenosyl cobinamide kinase, EC 2.7.1.156
   ATP + Adenosyl cobinamide -> ADP + H+ + Adenosyl cobinamide phosphate  (cytosol)

16. Adenosyl cobinamide phosphate guanyltransferase, EC 2.7.7.62
   GTP + Adenosyl cobinamide phosphate -> PPi + H+ + Adenosylcobinamide-GDP  (cytosol)

Genes: STP_RS10075, STP_RS06200

Subsystem: Porphyrin and chlorophyll metabolism